Valine, leucine, and isoleucine metabolism in Homo sapiens
Subsystem of blankName (saracardoso/Metabolic_Models), a genome-scale metabolic model of Homo sapiens. It holds 52 reactions and 48 genes.

reaction | equation | compartment | EC | gene rule | PMID
MAR03747 | AKG + valine -> 3-methyl-2-oxobutyrate + glutamate | cytosol | 2.6.1.42 | BCAT1 | -
MAR11479: Formation of 2-Hydroxy-Isovalerate | 3-methyl-2-oxobutyrate + H+ + NADH <-> NAD+ + 2-Hydroxy-Isovalerate | cytosol | 1.1.1.27 | (LDHB and LDHA) or LDHB or LDHA or UEVLD or LDHC or LDHAL6A or LDHAL6B | 1429566
MAR03777 | AKG + isoleucine -> 2-oxo-3-methylvalerate + glutamate | cytosol | 2.6.1.42 | BCAT1 | -
MAR11476: Formation of 2-Hydroxy-3-Methyl-Valerate | 2-oxo-3-methylvalerate + H+ + NADH -> NAD+ + 2-Hydroxy-3-Methyl-Valerate | cytosol | 1.1.1.27 | (LDHB and LDHA) or LDHB or LDHA or UEVLD or LDHC or LDHAL6A or LDHAL6B | 1429566 Closed in the default model.
MAR04797 | 2-methyl-3-oxopropanoate + H2O + NAD+ -> 2 H+ + methylmalonate + NADH | cytosol | 1.2.1.3 | ALDH3A2 or ALDH2 or ALDH1B1 or ALDH9A1 or ALDH7A1 | 10947204, 10989432, 1527093, 16683190, 8120000, 8155713, 8634152, 9787093 Closed in the default model.
MAR06923 | AKG + leucine -> 4-methyl-2-oxopentanoate + glutamate | cytosol | 2.6.1.42, 2.6.1.6 | BCAT1 | -
MAR06924 | 4-methyl-2-oxopentanoate + O2 -> beta-hydroxy-beta-methylbutyrate + CO2 | cytosol | 1.13.11.- | ALOXE3 or ALOX12B or IDO2 | 11027593, 11027593, 11027593, 11027593
MAR03769 | 3-methylcrotonyl-CoA + ubiquinol -> isovaleryl-CoA + ubiquinone | mitochondria | 1.3.8.4 | IVD | 3597357, 9214289 Closed in the default model.
MAR03773 | 3-methylcrotonyl-CoA + ATP + HCO3- -> 3-methylglutaconyl-CoA + ADP + H+ + Pi | mitochondria | 6.4.1.4 | MCCC1 and MCCC2 | 11401427
MAR03775 | 3-methylglutaconyl-CoA + H2O <-> HMG-CoA | mitochondria | 4.2.1.18 | AUH | 3071703
MAR11495: Formation of 3-Methyl-Glutaconate | 3-methylglutaconyl-CoA + H2O -> CoA + H+ + 3-Methyl-Glutaconate | mitochondria | - | - | 7603789 Closed in the default model.
MAR03790 | 2-methyl-3-oxopropanoate + H2O + O2 -> H+ + H2O2 + methylmalonate | cytosol | 1.2.3.1 | AOX1 | 11569919, 16143537 Closed in the default model.
MAR09941: Glycine N-Acyltransferase, Phenylacetate | glycine + phenylacetyl-CoA -> CoA + H+ + Phenylacetylglycine_phacgly | cytosol | 2.3.1.13 | - | - Closed in the default model.
MAR11492: Formation of 3-Hydroxy-3-Methyl-Glutarate | H2O + HMG-CoA -> CoA + H+ + 3-Hydroxy-3-Methyl-Glutarate | cytosol | - | - | 11755680, 20470824
MAR11499: Formation of 3-Methyl-Glutarate | H+ + NADPH + 3-Methyl-Glutaconate -> NADP+ + 3-Methyl-Glutarate | cytosol | - | - | 20882351, 21050883 Closed in the default model.
MAR11525: Formation of 3-Hydroxy-Isovalerate | H2O + 3-Hydroxyisovaleryl Coenzyme A -> CoA + H+ + 3-Hydroxyisovaleric Acid | mitochondria | - | - | 4684367, 7116632 Closed in the default model.
MAR03206 | 2-methylacetoacetyl-CoA + CoA -> acetyl-CoA + propanoyl-CoA | mitochondria | 2.3.1.16 | HADHA and HADHB and ACAA2 | 10064897, 1121274, 15043762, 2575092, 6378901, 7958339
MAR10412: Acetylation of Isoleucine | acetyl-CoA + isoleucine -> CoA + H+ + Acetyl Isoleucine (Chemspider Id: 9964364) | mitochondria | - | - | 24816252 Closed in the default model.
MAR10416: Acetylation of Leucine | acetyl-CoA + leucine -> CoA + H+ + N-Acetylleucine | mitochondria | - | - | 24816252 Closed in the default model.
MAR03208 | ATP + HCO3- + propanoyl-CoA -> ADP + H+ + methylmalonyl-CoA + Pi | mitochondria | 6.4.1.3 | PCCB and PCCA | 2740237, 6765947
MAR03213 | methylmalonyl-CoA -> (R)-methylmalonyl-CoA | mitochondria | 5.1.99.1 | MCEE | 11481338, 2862845, 3071715, 13934211, 11481338
MAR03215 | (R)-methylmalonyl-CoA -> succinyl-CoA | mitochondria | 5.4.99.2 | MMUT | 2453061, 6124211, 9285782
MAR08787 | H+ + methylmalonyl-CoA -> CO2 + propanoyl-CoA | mitochondria | 4.1.1.9 | MLYCD | -
MAR03211 | propanoyl-CoA + ubiquinone -> acrylyl-CoA + ubiquinol | mitochondria | 1.3.8.7 | ACADM | 10502673, 3597357, 4062874
MAR03796 | AMP + H+ + propanoyl-CoA -> CoA + propinol adenylate | mitochondria | 6.2.1.1, 6.2.1.17 | ACSS3 or ACSS2 or ACSS1 | 10843999, 1924964, 2009071, 2884217, 7341659 Closed in the default model.
MAR02146: (S)-Methylmalonyl Coenzyme A Hydrolase | H2O + methylmalonyl-CoA <-> CoA + H+ + methylmalonate | mitochondria | 3.1.2.17 | - | 3071714, 6885824
MAR03763 | CoA + H+ + methylmalonate -> (R)-methylmalonyl-CoA + H2O | mitochondria | 3.1.2.17, 1.2.1.18 | ALDH6A1 | 3071714, 6885824 Closed in the default model.
MAR03744 | AKG + valine -> 3-methyl-2-oxobutyrate + glutamate | mitochondria | 2.6.1.42 | BCAT2 | 12234469, 12504794, 8938168, 9681479, 974100
MAR03748 | 3-methyl-2-oxobutyrate + CoA + NAD+ -> CO2 + isobutyryl-CoA + NADH | mitochondria | 1.2.1.25 | BCKDHB and TMEM91 and BCKDHA | -
MAR06417 | CoA + S-(2-methylpropanoyl)-dihydrolipoamide <-> dihydrolipoamide + isobutyryl-CoA | mitochondria | 2.3.1.168 | DBT | 9665099, 2699399, 9665099, 2699399
MAR03751 | isobutyryl-CoA + ubiquinone -> methacrylyl-CoA + ubiquinol | mitochondria | 1.3.8.1, 1.3.99.12 | ACADS or ACADSB | 12855692, 6401712, 6874697, 3597357 Closed in the default model.
MAR03753 | H2O + methacrylyl-CoA -> 3-hydroxyisobutyryl-CoA | mitochondria | 4.2.1.17 | HADHA and EHHADH and ECHS1 | 10671535, 12467702
MAR03755 | 3-hydroxyisobutyryl-CoA + H2O -> 3-hydroxyisobutyrate + CoA + H+ | mitochondria | 3.1.2.4 | HIBCH | 11580916, 8188708
MAR03757 | 3-hydroxyisobutyrate + NAD+ -> 2-methyl-3-oxopropanoate + H+ + NADH | mitochondria | 1.1.1.31, 1.1.1.35 | HSD17B10 or HIBADH or HADH | 10329704, 10989433, 16466957, 16794601, 6773478, 8313870, 8687463
MAR03761 | 2-methyl-3-oxopropanoate + CoA + NAD+ -> (R)-methylmalonyl-CoA + H+ + NADH | mitochondria | 1.2.1.18 | ALDH6A1 | 10989432, 2768248
MAR03795 | 2-methyl-3-oxopropanoate + CoA + NAD+ -> CO2 + NADH + propanoyl-CoA | mitochondria | 1.2.1.27 | ALDH6A1 | 10989432, 1527093, 2768248, 8120000 Closed in the default model.
MAR08088 | 2-methyl-3-oxopropanoate + glutamate <-> AKG + L-3-amino-isobutanoate | mitochondria | 2.6.1.22 | ABAT | -
MAR03778 | AKG + isoleucine -> 2-oxo-3-methylvalerate + glutamate | mitochondria | 2.6.1.42 | BCAT2 | 12234469, 12504794, 8938168, 9681479, 974100
MAR06419 | 2-oxo-3-methylvalerate + H+ + lipoamide -> CO2 + S-(2-methylbutanoyl)-dihydrolipoamide | mitochondria | 1.2.4.4 | BCKDHB and TMEM91 and BCKDHA | 11839747, 12387880, 15576032
MAR06420 | CoA + S-(2-methylbutanoyl)-dihydrolipoamide -> 2-methylbutyryl-CoA + dihydrolipoamide | mitochondria | 2.3.1.168 | DBT | 1943690
MAR03783 | 2-methylbutyryl-CoA + ubiquinone -> tiglyl-CoA + ubiquinol | mitochondria | 1.3.8.1, 1.3.99.12 | ACADS or ACADSB | 6401712 Closed in the default model.
MAR03785 | H2O + tiglyl-CoA -> (S)-3-hydroxy-2-methylbutyryl-CoA | mitochondria | 4.2.1.17 | HADHA and EHHADH and ECHS1 | 10671535, 12467702
MAR03823 | (S)-3-hydroxy-2-methylbutyryl-CoA + NAD+ <-> 2-methylacetoacetyl-CoA + H+ + NADH | mitochondria | 1.1.1.178, 1.1.1.35 | HSD17B10 or HADH | 10329704, 7639524, 8687463
MAR11482: Formation of 2-Methyl-3-Hydroxy-Butyrate | (S)-3-hydroxy-2-methylbutyryl-CoA + H2O -> CoA + H+ + 2-Methyl-3-Hydroxy-Butyrate | mitochondria | - | - | 10755375, 1861461, 8487503 Closed in the default model.
MAR03780 | 2-oxo-3-methylvalerate + CoA + NAD+ -> 2-methylbutyryl-CoA + CO2 + NADH | mitochondria | 1.2.1.25 | BCKDHB and TMEM91 and BCKDHA | -
MAR03792 | 2-methyl-3-oxopropanoate + glutamate <-> AKG + D-3-amino-isobutanoate | mitochondria | 2.6.1.22, 2.6.1.40 | AGXT2 or ABAT | 5773299
MAR03765 | AKG + leucine -> 4-methyl-2-oxopentanoate + glutamate | mitochondria | 2.6.1.42, 2.6.1.6 | BCAT2 | 12234469, 12504794, 8938168, 9681479, 974100
MAR06421 | 4-methyl-2-oxopentanoate + H+ + lipoamide -> CO2 + S-(3-methylbutanoyl)-dihydrolipoamide | mitochondria | 1.2.4.4 | BCKDHB and TMEM91 and BCKDHA | 11839747, 12387880, 15576032
MAR06422 | CoA + S-(3-methylbutanoyl)-dihydrolipoamide -> dihydrolipoamide + isovaleryl-CoA | mitochondria | 2.3.1.168 | DBT | 1943690
MAR03767 | 4-methyl-2-oxopentanoate + CoA + NAD+ -> CO2 + isovaleryl-CoA + NADH | mitochondria | 1.2.1.25 | BCKDHB and TMEM91 and BCKDHA | -
MAR03759 | 2-methyl-3-oxopropanoate + H2O + NAD+ -> 2 H+ + methylmalonate + NADH | mitochondria | 1.2.1.3, 1.2.3.1 | ALDH3A2 or ALDH2 or ALDH1B1 or AOX1 or ALDH9A1 or ALDH7A1 | 10947204, 10989432, 1527093, 16683190, 8120000, 8155713, 8634152, 9787093 Closed in the default model.
MAR06416 | 3-methyl-2-oxobutyrate + H+ + lipoamide -> CO2 + S-(2-methylpropanoyl)-dihydrolipoamide | mitochondria | 1.2.4.4 | BCKDHB and TMEM91 and BCKDHA | 11839747, 12387880, 15576032

Genes: HADHA, HADHB, ACAA2, PCCB, PCCA, ACADM, MCEE, MMUT, BCAT1, BCAT2, HSD17B10, HIBADH, HADH, ALDH6A1, ALDH3A2, ALDH2, ALDH1B1, ALDH9A1, ALDH7A1, DBT, BCKDHB, TMEM91, BCKDHA, ALOXE3, ALOX12B, IDO2, ABAT, MLYCD, ACADS, ACADSB, EHHADH, ECHS1, HIBCH, AOX1, IVD, MCCC1, MCCC2, AUH, AGXT2, ACSS3, ACSS2, ACSS1, LDHB, LDHA, UEVLD, LDHC, LDHAL6A, LDHAL6B